Inositol phosphate metabolism in Escherichia coli (strain ATCC 33849 / DSM 4235 / NCIB 12045 / K12 / DH1)
Subsystem of Path2Models BMID000000142406, a genome-scale metabolic model of Escherichia coli (strain ATCC 33849 / DSM 4235 / NCIB 12045 / K12 / DH1). It holds 5 reactions and 7 genes.
The model assigns no subsystems; reactions are grouped by the KEGG pathway of their KEGG reaction, so a group may be only a fragment of its pathway. Arrows are two-way because the pipeline did not curate directions.

1. D-glyceraldehyde-3-phosphate aldose-ketose-isomerase (MNXR5115_i), EC 5.3.1.1
   glycerone phosphate <=> D-glyceraldehyde 3-phosphate  (intracellular)
   Genes: EcDH1_4066 or MetaCyc_GJMW_4164_MONOMER
   KEGG R01015

2. 1D-myo-Inositol 3-phosphate phosphohydrolase (MNXR3546_i), EC 3.1.3.25
   H2O + 1D-myo-inositol 3-phosphate(2-) <=> myo-inositol + phosphate  (intracellular)
   Genes: EcDH1_1135
   KEGG R01187

3. 1D-myo-Inositol 4-phosphate phosphohydrolase (MNXR3547_i), EC 3.1.3.25
   H2O + 1D-myo-inositol 4-phosphate(2-) <=> myo-inositol + phosphate  (intracellular)
   Genes: EcDH1_1135 or MetaCyc_GJMW_1164_MONOMER
   KEGG R01186

4. 1D-myo-Inositol 1-phosphate phosphohydrolase (MNXR3542_i), EC 3.1.3.25
   H2O + 1D-myo-inositol 1-phosphate(2-) <=> myo-inositol + phosphate  (intracellular)
   Genes: EcDH1_1135 or MetaCyc_GJMW_1164_MONOMER
   KEGG R01185

5. myo-inositol-hexakisphosphate 4-phosphohydrolase (MNXR6331_i), EC 3.1.3.26, 3.1.3.62
   H2O + 1D-myo-inositol hexakisphosphate <=> 1D-myo-inositol 1,2,3,5,6-pentakisphosphate(10-) + phosphate  (intracellular)
   Genes: EcDH1_2663 or MetaCyc_GJMW_170_MONOMER or MetaCyc_GJMW_1921_MONOMER
   KEGG R03372

Genes: EcDH1_4066, MetaCyc_GJMW_4164_MONOMER, EcDH1_1135, EcDH1_2663, MetaCyc_GJMW_170_MONOMER, MetaCyc_GJMW_1921_MONOMER, MetaCyc_GJMW_1164_MONOMER